A KEGG organism pathway
Organism: Piscirickettsia salmonis (Prokaryotes > Bacteria > other Gammaproteobacteria > Piscirickettsia)
Projected from a reference pathway through KEGG orthologs, so not all of it need apply to this organism.

## Reaction sequence 1
Step 1: ADP => dADP. dADP + Thioredoxin disulfide + H2O <=> Thioredoxin + ADP (R02017, EC 1.17.4.1). Catalysed by ribonucleoside-diphosphate reductase alpha chain: PSLF89_451; ribonucleoside-diphosphate reductase beta chain: PSLF89_450.
Step 2: dADP <=> dATP. ATP + dADP <=> ADP + dATP (R01137, EC 2.7.4.6). Catalysed by nucleoside-diphosphate kinase: PSLF89_1570.
Step 3: New starting compound: GDP => dGDP. dGDP + Thioredoxin disulfide + H2O <=> GDP + Thioredoxin (R02019, EC 1.17.4.1). Catalysed by ribonucleoside-diphosphate reductase alpha chain: PSLF89_451; ribonucleoside-diphosphate reductase beta chain: PSLF89_450.
Step 4: dGDP <=> dGTP. ATP + dGDP <=> ADP + dGTP (R01857, EC 2.7.4.6). Catalysed by nucleoside-diphosphate kinase: PSLF89_1570.
Step 5: New starting compound: CDP => dCDP. dCDP + Thioredoxin disulfide + H2O <=> Thioredoxin + CDP (R02024, EC 1.17.4.1). Catalysed by ribonucleoside-diphosphate reductase alpha chain: PSLF89_451; ribonucleoside-diphosphate reductase beta chain: PSLF89_450.
Step 6: dCDP <=> dCTP. ATP + dCDP <=> ADP + dCTP (R02326, EC 2.7.4.6). Catalysed by nucleoside-diphosphate kinase: PSLF89_1570.
Step 7: New starting compound: UDP <=> dUDP. dUDP + Thioredoxin disulfide + H2O <=> Thioredoxin + UDP (R02018, EC 1.17.4.1). Catalysed by ribonucleoside-diphosphate reductase alpha chain: PSLF89_451; ribonucleoside-diphosphate reductase beta chain: PSLF89_450.
Step 8: dUDP <=> dUTP. ATP + dUDP <=> ADP + dUTP (R02331, EC 2.7.4.6). Catalysed by nucleoside-diphosphate kinase: PSLF89_1570.

## Reaction sequence 2
Step 1: IMP => Xanthosine 5'-phosphate. IMP + NAD+ + H2O <=> Xanthosine 5'-phosphate + NADH + H+ (R01130, EC 1.1.1.205). Catalysed by IMP dehydrogenase: PSLF89_1300.
Step 2: Xanthosine 5'-phosphate => GMP. ATP + Xanthosine 5'-phosphate + Ammonia <=> AMP + Diphosphate + GMP (R01230, EC 6.3.5.2). Catalysed by GMP synthase (glutamine-hydrolysing): guaA (PSLF89_1301). Alternatively: ATP + Xanthosine 5'-phosphate + L-Glutamine + H2O <=> AMP + Diphosphate + GMP + L-Glutamate (R01231, EC 6.3.5.2). Catalysed by GMP synthase (glutamine-hydrolysing): guaA.
Step 3: GMP <=> GDP. ATP + GMP <=> ADP + GDP (R00332, EC 2.7.4.8). Catalysed by guanylate kinase: PSLF89_2847.
Step 4: GDP <=> GTP. ATP + GDP <=> ADP + GTP (R00330, EC 2.7.4.6). Catalysed by nucleoside-diphosphate kinase: PSLF89_1570.

## Reaction sequence 3
Step 1: UMP <=> UDP. ATP + UMP <=> ADP + UDP (R00158, EC 2.7.4.22). Catalysed by uridylate kinase: PSLF89_1240.
Step 2: UDP <=> UTP. ATP + UDP <=> ADP + UTP (R00156, EC 2.7.4.6). Catalysed by nucleoside-diphosphate kinase: PSLF89_1570.
Step 3: UTP => CTP. ATP + UTP + Ammonia <=> ADP + Orthophosphate + CTP (R00571, EC 6.3.4.2). Catalysed by CTP synthase: pyrG (PSLF89_2043). Alternatively: ATP + UTP + L-Glutamine + H2O <=> ADP + Orthophosphate + CTP + L-Glutamate (R00573, EC 6.3.4.2). Catalysed by CTP synthase: pyrG.
Step 4: CTP <=> CDP. ATP + CDP <=> ADP + CTP (R00570, EC 2.7.4.6). Catalysed by nucleoside-diphosphate kinase: PSLF89_1570.

## Reaction sequence 4
Step 1: IMP => N6-(1,2-Dicarboxyethyl)-AMP. GTP + IMP + L-Aspartate <=> GDP + Orthophosphate + N6-(1,2-Dicarboxyethyl)-AMP (R01135, EC 6.3.4.4). Catalysed by adenylosuccinate synthase: PSLF89_1977.
Step 2: N6-(1,2-Dicarboxyethyl)-AMP => AMP. N6-(1,2-Dicarboxyethyl)-AMP <=> Fumarate + AMP (R01083, EC 4.3.2.2). Catalysed by adenylosuccinate lyase: PSLF89_593.
Step 3: AMP <=> ADP. ATP + AMP <=> 2 ADP (R00127, EC 2.7.4.3). Catalysed by adenylate kinase: PSLF89_1551.
Step 4: ADP <=> ATP. ATP + NDP <=> ADP + Nucleoside triphosphate (R00331, EC 2.7.4.6). Catalysed by nucleoside-diphosphate kinase: PSLF89_1570.

## Reaction sequence 5 (genes listed for only part of it)
Step 1: UDP <=> dUDP. Reaction R02018 (PSLF89_451, PSLF89_450), as in step 7 of reaction sequence 1.
Step 2: dUDP <=> dUTP. Reaction R02331 (PSLF89_1570), as in step 8 of reaction sequence 1.
Step 3: dUTP => dUMP. dUTP + H2O <=> dUMP + Diphosphate (R02100, EC 3.6.1.23). Catalysed by dUTP diphosphatase: PSLF89_210.
Step 4: dUMP => dTMP. Reaction R02101 or R06613. No gene is listed for this step.
Step 5: dTMP => dTDP. ATP + dTMP <=> ADP + dTDP (R02094, EC 2.7.4.9). Catalysed by dTMP kinase: PSLF89_3063.
Step 6: dTDP <=> dTTP. ATP + dTDP <=> ADP + dTTP (R02093, EC 2.7.4.6). Catalysed by nucleoside-diphosphate kinase: PSLF89_1570.

## Reaction sequence 6 (genes listed for only part of it)
Step 1: AMP => IMP. Reaction R00181. No gene is listed for this step.
Step 2: IMP => Inosine. IMP + H2O <=> Inosine + Orthophosphate (R01126, EC 3.1.3.5). Catalysed by 5'/3'-nucleotidase: PSLF89_2049.
Step 3: From the substrate of step 1: AMP => Adenosine. AMP + H2O <=> Adenosine + Orthophosphate (R00183, EC 3.1.3.5). Catalysed by 5'/3'-nucleotidase: PSLF89_2049.
Step 4: Adenosine => Inosine. Adenosine + H2O <=> Inosine + Ammonia (R01560, EC 3.5.4.4). Catalysed by purine-nucleoside/S-methyl-5'-thioadenosine phosphorylase / adenosine deaminase: PSLF89_2497.
Step 5: Inosine <=> Hypoxanthine. Inosine + Orthophosphate <=> Hypoxanthine + alpha-D-Ribose 1-phosphate (R01863, EC 2.4.2.1). Catalysed by purine-nucleoside phosphorylase: PSLF89_670; purine-nucleoside/S-methyl-5'-thioadenosine phosphorylase / adenosine deaminase: PSLF89_2497.
Step 6: Hypoxanthine => Xanthine. Reaction R01768 or R01769. No gene is listed for this step.
Step 7: Xanthine => Urate. Reaction R02103 or R02107. No gene is listed for this step.

## Reaction sequence 7 (genes listed for only part of it)
Step 1: GMP => Guanosine. GMP + H2O <=> Guanosine + Orthophosphate (R01227, EC 3.1.3.5). Catalysed by 5'/3'-nucleotidase: PSLF89_2049.
Step 2: Guanosine <=> Guanine. Guanosine + Orthophosphate <=> Guanine + alpha-D-Ribose 1-phosphate (R02147, EC 2.4.2.1). Catalysed by purine-nucleoside phosphorylase: PSLF89_670; purine-nucleoside/S-methyl-5'-thioadenosine phosphorylase / adenosine deaminase: PSLF89_2497.
Step 3: Guanine => Xanthine. Guanine + H2O <=> Xanthine + Ammonia (R01676, EC 3.5.4.3). Catalysed by guanine deaminase: PSLF89_2298.
Step 4: Xanthine => Urate. Reaction R02103 or R02107. No gene is listed for this step.

## Further reactions
  Adenine <=> AMP. AMP + Diphosphate <=> Adenine + 5-Phospho-alpha-D-ribose 1-diphosphate (R00190, EC 2.4.2.7). Catalysed by adenine phosphoribosyltransferase: PSLF89_917.
  Hypoxanthine => IMP. IMP + Diphosphate <=> Hypoxanthine + 5-Phospho-alpha-D-ribose 1-diphosphate (R01132, EC 2.4.2.8). Catalysed by hypoxanthine phosphoribosyltransferase: PSLF89_2102.
  dGTP => Deoxyguanosine. dGTP + H2O <=> Deoxyguanosine + Triphosphate (R01856, EC 3.1.5.1). Catalysed by dGTPase: PSLF89_2145.
  dGMP => Deoxyguanosine. dGMP + H2O <=> Deoxyguanosine + Orthophosphate (R01968, EC 3.1.3.5). Catalysed by 5'/3'-nucleotidase: PSLF89_2049.
  Deoxyguanosine <=> Guanine. Deoxyguanosine + Orthophosphate <=> Guanine + 2-Deoxy-D-ribose 1-phosphate (R01969, EC 2.4.2.1). Catalysed by purine-nucleoside phosphorylase: PSLF89_670.
  Guanine => GMP. GMP + Diphosphate <=> Guanine + 5-Phospho-alpha-D-ribose 1-diphosphate (R01229, EC 2.4.2.8). Catalysed by hypoxanthine phosphoribosyltransferase: PSLF89_2102.
  dGMP <=> dGDP. ATP + dGMP <=> ADP + dGDP (R02090, EC 2.7.4.8). Catalysed by guanylate kinase: PSLF89_2847.
  Uracil => UMP. UMP + Diphosphate <=> Uracil + 5-Phospho-alpha-D-ribose 1-diphosphate (R00966, EC 2.4.2.9). Catalysed by uracil phosphoribosyltransferase: upp (PSLF89_3206).
  UMP => Uridine. UMP + H2O <=> Uridine + Orthophosphate (R00963, EC 3.1.3.5, 3.1.3.-). Catalysed by 5'/3'-nucleotidase: PSLF89_2049; pyrimidine 5'-nucleotidase: PSLF89_3303.
  Uridine => UMP. ATP + Uridine <=> ADP + UMP (R00964, EC 2.7.1.48). Catalysed by uridine kinase: PSLF89_2141.
  Uridine => UMP. GTP + Uridine <=> GDP + UMP (R00968, EC 2.7.1.48). Catalysed by uridine kinase: PSLF89_2141.
  CMP => Cytidine. CMP + H2O <=> Cytidine + Orthophosphate (R00511, EC 3.1.3.5, 3.1.3.-). Catalysed by 5'/3'-nucleotidase: PSLF89_2049; pyrimidine 5'-nucleotidase: PSLF89_3303.
  Cytidine => CMP. ATP + Cytidine <=> ADP + CMP (R00513, EC 2.7.1.48). Catalysed by uridine kinase: PSLF89_2141.
  CMP <=> CDP. ATP + CMP <=> ADP + CDP (R00512, EC 2.7.4.25). Catalysed by CMP/dCMP kinase: PSLF89_2892.
  Cytidine => CMP. GTP + Cytidine <=> GDP + CMP (R00517, EC 2.7.1.48). Catalysed by uridine kinase: PSLF89_2141.
  dUMP => dUDP. ATP + dUMP <=> ADP + dUDP (R02098, EC 2.7.4.9). Catalysed by dTMP kinase: PSLF89_3063.
  dUMP => Deoxyuridine. dUMP + H2O <=> Deoxyuridine + Orthophosphate (R02102, EC 3.1.3.5, 3.1.3.-). Catalysed by 5'/3'-nucleotidase: PSLF89_2049; pyrimidine 5'-nucleotidase: PSLF89_3303.
  Deoxyuridine => dUMP. ATP + Deoxyuridine <=> ADP + dUMP (R02099, EC 2.7.1.21). Catalysed by thymidine kinase: PSLF89_249.
  dCMP => Deoxycytidine. dCMP + H2O <=> Deoxycytidine + Orthophosphate (R01664, EC 3.1.3.5, 3.1.3.-). Catalysed by 5'/3'-nucleotidase: PSLF89_2049; pyrimidine 5'-nucleotidase: PSLF89_3303.
  dCMP <=> dCDP. ATP + dCMP <=> ADP + dCDP (R01665, EC 2.7.4.25). Catalysed by CMP/dCMP kinase: PSLF89_2892.
  dCTP => dUTP. dCTP + H2O <=> dUTP + Ammonia (R02325, EC 3.5.4.13). Catalysed by dCTP deaminase: dcd (PSLF89_2482).
  dTMP => Thymidine. dTMP + H2O <=> Thymidine + Orthophosphate (R01569, EC 3.1.3.5, 3.1.3.-). Catalysed by 5'/3'-nucleotidase: PSLF89_2049; pyrimidine 5'-nucleotidase: PSLF89_3303.
  Thymidine => dTMP. ATP + Thymidine <=> ADP + dTMP (R01567, EC 2.7.1.21). Catalysed by thymidine kinase: PSLF89_249.
  dTTP => dTMP. dTTP + H2O <=> dTMP + Diphosphate (R11323, EC 3.6.1.-). Catalysed by nucleoside triphosphate pyrophosphatase: PSLF89_1223.
  Inosine <=> IMP. ATP + Inosine <=> ADP + IMP (R01131, EC 2.7.1.73). Catalysed by inosine kinase: PSLF89_1118.
  Adenosine <=> Adenine. Adenosine + Orthophosphate <=> Adenine + alpha-D-Ribose 1-phosphate (R01561, EC 2.4.2.1). Catalysed by purine-nucleoside phosphorylase: PSLF89_670; purine-nucleoside/S-methyl-5'-thioadenosine phosphorylase / adenosine deaminase: PSLF89_2497.
  Xanthine => Xanthosine 5'-phosphate. Xanthosine 5'-phosphate + Diphosphate <=> Xanthine + 5-Phospho-alpha-D-ribose 1-diphosphate (R02142, EC 2.4.2.8). Catalysed by hypoxanthine phosphoribosyltransferase: PSLF89_2102.
  Xanthosine 5'-phosphate => Xanthosine. Xanthosine 5'-phosphate + H2O <=> Xanthosine + Orthophosphate (R02719, EC 3.1.3.5). Catalysed by 5'/3'-nucleotidase: PSLF89_2049.
  Xanthosine <=> Xanthine. Xanthosine + Orthophosphate <=> Xanthine + alpha-D-Ribose 1-phosphate (R02297, EC 2.4.2.1). Catalysed by purine-nucleoside phosphorylase: PSLF89_670.
  UTP => UMP. UTP + H2O <=> UMP + Diphosphate (R00662, EC 3.6.1.-). Catalysed by nucleoside triphosphate pyrophosphatase: PSLF89_1223.
  CTP => CMP. CTP + H2O <=> CMP + Diphosphate (R00515, EC 3.6.1.-). Catalysed by nucleoside triphosphate pyrophosphatase: PSLF89_1223.
  Guanosine <=> GMP. ATP + Guanosine <=> ADP + GMP (R01228, EC 2.7.1.73). Catalysed by inosine kinase: PSLF89_1118.
  XTP => Xanthosine 5'-phosphate. XTP + H2O <=> Xanthosine 5'-phosphate + Diphosphate (R02720, EC 3.6.1.66). Catalysed by XTP/dITP diphosphohydrolase: PSLF89_3321.
  dIDP <=> dITP. ATP + dIDP <=> ADP + dITP (R03530, EC 2.7.4.6). Catalysed by nucleoside-diphosphate kinase: PSLF89_1570.
  dITP => 2'-Deoxyinosine 5'-phosphate. dITP + H2O <=> 2'-Deoxyinosine 5'-phosphate + Diphosphate (R03531, EC 3.6.1.66). Catalysed by XTP/dITP diphosphohydrolase: PSLF89_3321.
  2'-Deoxyinosine 5'-phosphate => Deoxyinosine. 2'-Deoxyinosine 5'-phosphate + H2O <=> Deoxyinosine + Orthophosphate (R12958, EC 3.1.3.5). Catalysed by 5'/3'-nucleotidase: PSLF89_2049.
  Deoxyinosine <=> Hypoxanthine. Deoxyinosine + Orthophosphate <=> Hypoxanthine + 2-Deoxy-D-ribose 1-phosphate (R02748, EC 2.4.2.1). Catalysed by purine-nucleoside phosphorylase: PSLF89_670.
  XTP => XDP. XTP + H2O <=> XDP + Orthophosphate (R12589, EC 3.6.1.73). Catalysed by inosine/xanthosine triphosphatase: PSLF89_1179.
  ITP => IDP. ITP + H2O <=> IDP + Orthophosphate (R00719, EC 3.6.1.73). Catalysed by inosine/xanthosine triphosphatase: PSLF89_1179.
  IDP <=> ITP. ATP + IDP <=> ADP + ITP (R00722, EC 2.7.4.6). Catalysed by nucleoside-diphosphate kinase: PSLF89_1570.
  dAMP <=> dADP. ATP + dAMP <=> ADP + dADP (R01547, EC 2.7.4.3). Catalysed by adenylate kinase: PSLF89_1551.
  dAMP => Deoxyadenosine. dAMP + H2O <=> Deoxyadenosine + Orthophosphate (R02088, EC 3.1.3.5). Catalysed by 5'/3'-nucleotidase: PSLF89_2049.
  Deoxyadenosine <=> Adenine. Deoxyadenosine + Orthophosphate <=> Adenine + 2-Deoxy-D-ribose 1-phosphate (R02557, EC 2.4.2.1). Catalysed by purine-nucleoside phosphorylase: PSLF89_670.

Name of this pathway: Nucleotide metabolism - Piscirickettsia salmonis
KEGG pathway psal01232
Class: Pathway map

## Modules complete in this genome
  Adenine ribonucleotide biosynthesis, IMP => ADP,ATP (M00049)
  Guanine ribonucleotide biosynthesis, IMP => GDP,GTP (M00050)
  Pyrimidine ribonucleotide biosynthesis, UMP => UDP/UTP,CDP/CTP (M00052)
  Deoxyribonucleotide biosynthesis, ADP/GDP/CDP/UDP => dATP/dGTP/dCTP/dUTP (M00053)
